One subsystem of 1380768.3 (emmamglass/PATHGENN), a genome-scale metabolic model of Campylobacter jejuni subsp. jejuni 00-2538: 18 reactions and 20 genes.
The model file names no subsystems; reactions are grouped by the subsystem or pathway that their identifiers have in BiGG, VMH, KEGG or MetaCyc, so a group may be only a fragment of its pathway.
Identifiers like scou:SCORR_v1c07590 are KEGG genes, often of other species, which seem to stand in for this genome's matching genes.

- Glucose-1-phosphate <-> D-glucose-6-phosphate in the cytosol. Phosphoglucomutase (EC 5.4.2.2, 5.4.2.5), encoded by cje:Cj1407c or scou:SCORR_v1c07590.
- D-glucose-6-phosphate <-> beta-D-Glucose 6-phosphate in the cytosol. Glucose-6-Phosphate Isomerase (EC 5.1.3.15, 5.3.1.9), encoded by cje:Cj1535c.
- beta-D-Glucose 6-phosphate <-> D-fructose-6-phosphate in the cytosol. Glucose-6-Phosphate Isomerase (EC 5.3.1.9), encoded by cje:Cj1535c.
- 3-Phosphoglycerate + ATP <-> 1,3-Bisphospho-D-glycerate + ADP in the cytosol. 3-PGK (EC 2.7.2.3), encoded by cjn:ICDCCJ07001_1333.
- NAD + Phosphate + Glyceraldehyde3-phosphate <-> NADH + H+ + 1,3-Bisphospho-D-glycerate in the cytosol. 3-phosphoglyceraldehyde dehydrogenase (EC 1.2.1.12, 1.2.1.59), encoded by cje:Cj1403c.
- 1,6-di-O-phosphonato-beta-D-fructofuranose <-> Glycerone-phosphate + Glyceraldehyde3-phosphate in the cytosol. 1,6-Diphosphofructose aldolase (EC 4.1.2.13), encoded by cje:Cj0597.
- Glyceraldehyde3-phosphate <-> Glycerone-phosphate in the cytosol. Triosephosphate Isomerase (EC 5.3.1.1), encoded by cje:Cj1401c.
- ATP + Oxaloacetate <-> ADP + CO2 + Phosphoenolpyruvate in the cytosol. ATP:oxaloacetate carboxy-lyase (transphosphorylating) (EC 4.1.1.49), encoded by cje:Cj0932c.
- ADP + Phosphoenolpyruvate + H+ <-> ATP + Pyruvate in the cytosol. ATP:pyruvate 2-O-phosphotransferase (EC 2.7.1.40), encoded by cje:Cj0392c.
- CoA + Pyruvate + 2 Oxidizedferredoxin <-> CO2 + Acetyl-CoA + H+ + 2 Reducedferredoxin in the cytosol. pyruvate synthase (EC 1.2.7.-, 1.2.7.1), encoded by cje:Cj1476c or cje:Cj0537 or cje:Cj0536.
- Pyruvate + TPP + H+ -> CO2 + 2-Hydroxyethyl-ThPP in the cytosol. pyruvate dehydrogenase E1 component alpha subunit (EC 1.2.4.1, 2.2.1.6, 4.1.1.1), encoded by cje:Cj0574 or cje:Cj0575.
- NAD + L-Lactate <-> NADH + Pyruvate + H+ in the cytosol. (S)-Lactate:NAD+ oxidoreductase (EC 1.1.1.27), encoded by cjej:N564_01129.
- 2-Phospho-D-glycerate <-> H2O + Phosphoenolpyruvate in the cytosol. 14-3-2-protein (EC 4.2.1.11), encoded by cje:Cj1672c.
- 6-O-phosphonato-alpha-D-glucopyranose <-> 6-O-phosphonato-beta-D-fructofuranose in the cytosol. RXN-6182 (EC 5.3.1.9), encoded by cje:Cj1535c.
- H2O + 1,6-di-O-phosphonato-beta-D-fructofuranose <-> Phosphate + 6-O-phosphonato-beta-D-fructofuranose in the cytosol. D-fructose 1,6-diphosphatase (EC 3.1.3.11), encoded by cji:CJSA_0795.
- 3-Phosphoglycerate <-> 2-Phospho-D-glycerate in the cytosol. 2-Phospho-D-glycerate 2,3-phosphomutase (EC 5.4.2.1, 5.4.2.11, 5.4.2.12), encoded by cje:Cj0434.
- Ethanol + NAD <-> NADH + H+ + Acetaldehyde in the cytosol. ALCOHOL-DEHYDROG-RXN (EC 1.1.1.1, 1.1.1.71), encoded by xyl:ET495_11770.
- ATP + CoA + Acetate -> PPi + AMP + Acetyl-CoA + H+ in the cytosol. Acetyl-Coa Synthetase (EC 6.2.1.1), encoded by cje:Cj1537c.

Subsystem: Glycolysis / Gluconeogenesis